Alternate carbon metabolism in Saccharomyces cerevisiae S288C
Subsystem of The Consensus Genome-Scale Metabolic Model of Yeast (hongzhonglu/digital_cell_course), a genome-scale metabolic model of Saccharomyces cerevisiae S288C. It holds 11 reactions and 4 genes.

- H2O + S-formylglutathione => formate + glutathione + H+ in the cytoplasm. S-formylglutathione hydralase (EC 3.1.2.12), encoded by YJL068C. rxnDirection curated (PR #227)
- H2O + 4-nitrophenyl phosphate <=> H+ + phosphate + 4-nitrophenol in the cytoplasm. 4-nitrophenyl phosphate phosphohydrolase (EC 3.1.3.41), encoded by PHO13. added after new annotation (PR #142)
- H2O + NAD + trans-3-Chloroallyl aldehyde <=> 2 H+ + NADH + trans-3-Chloroacrylic acid in the cytoplasm. Fatty aldehyde dehydrogenase HFD1 (EC 1.2.1.3), encoded by HFD1. added after new annotation (PR #142) | model.S(942,3664) curated (PR #222) | model.S(947,3664) curated (PR #222)
- H2O + NAD + cis-3-Chloroallyl aldehyde <=> 2 H+ + NADH + cis-3-Chloroacrylic acid in the cytoplasm. Fatty aldehyde dehydrogenase HFD1 (EC 1.2.1.3), encoded by HFD1. added after new annotation (PR #142) | model.S(942,3665) curated (PR #222) | model.S(947,3665) curated (PR #222)
- H2O + NAD + Chloroacetaldehyde <=> 2 H+ + NADH + Chloroacetic acid in the cytoplasm. Chloroacetaldehyde:NAD+ oxidoreductase (EC 1.2.1.3), encoded by HFD1. added after new annotation (PR #142) | model.S(601,3666) curated (PR #222)
- H2O + NAD + Perillyl aldehyde <=> 2 H+ + NADH + Perillic acid in the cytoplasm. Aldehyde:NAD+ oxidoreductase (EC 1.2.1.3), encoded by HFD1. added after new annotation (PR #142) | model.S(601,3667) curated (PR #222)
- H2O + methyl alpha-D-glucopyranoside <=> D-glucose + methanol in the cytoplasm. beta-glucosidase (methyl-alpha-D-glucoside) (EC 3.2.1.21), no gene assigned. added after the Biolog update (PR #149); seed:rxn09978;methyl alpha-D-glucopyranoside_C Source | MetaNetX ID curated (PR #220)
- D-arabinose + H+ + NADPH => NADP(+) + D-arabinitol in the cytoplasm. arabinose reductase (D-arabinose), no gene assigned. added after the Biolog update (PR #149); D-arabinose_C Source
- D-arabinose + NADP(+) => D-arabinono-1,4-lactone + H+ + NADPH in the cytoplasm. D-arabinose 1-dehydrogenase (NADP) (EC 1.1.1.117), encoded by ARA1.
- acetate + H+ + Hydroquinone => H2O + 4-hydroxyphenyl acetate in the cytoplasm. Carboxylic ester hydrolases (EC 3.1.1.-, 3.1.1.2), no gene assigned. metabolites observed in metabolomics data (PR #156)
- H+ + 3-oxopropanoate => acetaldehyde + CO2 in the cytoplasm. 3-oxopropanoate carboxy-lyase (EC 4.1.1.-, 4.2.1.155), no gene assigned. metabolites observed in metabolomics data (PR #156)

Genes: ARA1, YJL068C, PHO13, HFD1